One subsystem of KBase model GCF_001865855.1, a genome-scale metabolic model of Nocardia seriolae: 17 reactions and 43 genes.
The model file names no subsystems; reactions are grouped by the subsystem or pathway that their identifiers have in BiGG, VMH, KEGG or MetaCyc, so a group may be only a fragment of its pathway.

1. (S)-3-Hydroxyhexadecanoyl-CoA:NAD+ oxidoreductase, EC 1.1.1.211, 1.1.1.35
   NAD + (S)-3-Hydroxyhexadecanoyl-CoA ⇌ NADH + H+ + 3-Oxopalmitoyl-CoA  (cytosol)
   Genes: NS506_RS11095 and NS506_RS18325 and NS506_RS03420 and NS506_RS00965 and NS506_RS27045 and NS506_RS04505
   KEGG R04737

2. myristoyl-CoA:acetylCoA C-myristoyltransferase, EC 2.3.1.155, 2.3.1.16
   Acetyl-CoA + Myristoyl-CoA ⇌ CoA + 3-Oxopalmitoyl-CoA  (cytosol)
   Genes: NS506_RS04500 or (NS506_RS26690 and NS506_RS22170 and NS506_RS34885 and NS506_RS19555 and NS506_RS35910 and NS506_RS02280 and NS506_RS10175 and NS506_RS05165 and NS506_RS26285 and NS506_RS26680 and NS506_RS02605 and NS506_RS06380 and NS506_RS06270 and NS506_RS27960 and NS506_RS08560)
   KEGG R03991

3. Hexanoyl-CoA:acetyl-CoA C-acyltransferase, EC 2.3.1.16
   Acetyl-CoA + Hexanoyl-CoA ⇌ CoA + 3-Oxooctanoyl-CoA  (cytosol)
   Genes: NS506_RS04500 or (NS506_RS26690 and NS506_RS34885 and NS506_RS19555 and NS506_RS35910 and NS506_RS06270 and NS506_RS02280 and NS506_RS10175 and NS506_RS05165 and NS506_RS26285 and NS506_RS26680 and NS506_RS02605 and NS506_RS06380 and NS506_RS22170 and NS506_RS27960 and NS506_RS08560)
   KEGG R04747

4. (S)-Hydroxyoctanoyl-CoA:NAD+ oxidoreductase, EC 1.1.1.211, 1.1.1.35
   NAD + (S)-Hydroxyoctanoyl-CoA ⇌ NADH + H+ + 3-Oxooctanoyl-CoA  (cytosol)
   Genes: NS506_RS11095 and NS506_RS03420 and NS506_RS18325 and NS506_RS00965 and NS506_RS27045 and NS506_RS04505
   KEGG R04745

5. (S)-Hydroxydecanoyl-CoA hydro-lyase, EC 4.2.1.17, 4.2.1.74
   (S)-Hydroxydecanoyl-CoA ⇌ H2O + (2E)-Decenoyl-CoA  (cytosol)
   Genes: NS506_RS19580 and NS506_RS19635 and NS506_RS05230 and NS506_RS02725 and NS506_RS19585 and NS506_RS19590 and NS506_RS06940 and NS506_RS07070 and NS506_RS35675 and NS506_RS23070 and NS506_RS09805 and NS506_RS31845 and NS506_RS28405 and NS506_RS37690 and NS506_RS13280 and NS506_RS07250 and NS506_RS02015 and NS506_RS06240 and NS506_RS20210 and NS506_RS32515
   KEGG R04744

6. (S)-3-Hydroxydodecanoyl-CoA hydro-lyase, EC 4.2.1.17, 4.2.1.74
   (S)-3-Hydroxydodecanoyl-CoA ⇌ H2O + (2E)-Dodecenoyl-CoA  (cytosol)
   Genes: NS506_RS19580 and NS506_RS19635 and NS506_RS05230 and NS506_RS02725 and NS506_RS19585 and NS506_RS19590 and NS506_RS06940 and NS506_RS07070 and NS506_RS35675 and NS506_RS09805 and NS506_RS23070 and NS506_RS31845 and NS506_RS28405 and NS506_RS37690 and NS506_RS13280 and NS506_RS07250 and NS506_RS02015 and NS506_RS06240 and NS506_RS20210 and NS506_RS32515
   KEGG R04170

7. (S)-3-Hydroxytetradecanoyl-CoA:NAD+ oxidoreductase, EC 1.1.1.211, 1.1.1.35
   NAD + (S)-3-Hydroxytetradecanoyl-CoA ⇌ NADH + H+ + 3-Oxotetradecanoyl-CoA  (cytosol)
   Genes: NS506_RS11095 and NS506_RS03420 and NS506_RS18325 and NS506_RS00965 and NS506_RS27045 and NS506_RS04505
   KEGG R04739

8. Lauroyl-CoA:acetyl-CoA C-acyltransferase, EC 2.3.1.16
   Acetyl-CoA + Lauroyl-CoA ⇌ CoA + 3-Oxotetradecanoyl-CoA  (cytosol)
   Genes: NS506_RS04500 or (NS506_RS26690 and NS506_RS22170 and NS506_RS34885 and NS506_RS19555 and NS506_RS35910 and NS506_RS02280 and NS506_RS10175 and NS506_RS05165 and NS506_RS26285 and NS506_RS26680 and NS506_RS02605 and NS506_RS06380 and NS506_RS06270 and NS506_RS27960 and NS506_RS08560)
   KEGG R03858

9. (S)-3-Hydroxyhexadecanoyl-CoA hydro-lyase, EC 4.2.1.17, 4.2.1.74
   (S)-3-Hydroxyhexadecanoyl-CoA ⇌ H2O + (2E)-Hexadecenoyl-CoA  (cytosol)
   Genes: NS506_RS19580 and NS506_RS19635 and NS506_RS19590 and NS506_RS02725 and NS506_RS19585 and NS506_RS05230 and NS506_RS06940 and NS506_RS23070 and NS506_RS35675 and NS506_RS02015 and NS506_RS09805 and NS506_RS07070 and NS506_RS31845 and NS506_RS37690 and NS506_RS13280 and NS506_RS07250 and NS506_RS28405 and NS506_RS06240 and NS506_RS20210 and NS506_RS32515
   KEGG R04738

10. (S)-Hydroxydecanoyl-CoA:NAD+ oxidoreductase, EC 1.1.1.211, 1.1.1.35
   NAD + (S)-Hydroxydecanoyl-CoA ⇌ NADH + H+ + 3-Oxodecanoyl-CoA  (cytosol)
   Genes: NS506_RS11095 and NS506_RS18325 and NS506_RS03420 and NS506_RS00965 and NS506_RS27045 and NS506_RS04505
   KEGG R04743

11. Octanoyl-CoA:acetyl-CoA C-acyltransferase, EC 2.3.1.16
   Acetyl-CoA + Octanoyl-CoA ⇌ CoA + 3-Oxodecanoyl-CoA  (cytosol)
   Genes: NS506_RS04500 or (NS506_RS26690 and NS506_RS34885 and NS506_RS19555 and NS506_RS35910 and NS506_RS02280 and NS506_RS10175 and NS506_RS05165 and NS506_RS26285 and NS506_RS08560 and NS506_RS26680 and NS506_RS02605 and NS506_RS06380 and NS506_RS06270 and NS506_RS27960 and NS506_RS22170)
   KEGG R03778

12. (S)-Hydroxyoctanoyl-CoA hydro-lyase, EC 4.2.1.17, 4.2.1.74
   (S)-Hydroxyoctanoyl-CoA ⇌ H2O + (2E)-Octenoyl-CoA  (cytosol)
   Genes: NS506_RS19590 and NS506_RS05230 and NS506_RS06940 and NS506_RS19580 and NS506_RS02725 and NS506_RS19635 and NS506_RS19585 and NS506_RS07070 and NS506_RS23070 and NS506_RS09805 and NS506_RS35675 and NS506_RS31845 and NS506_RS28405 and NS506_RS37690 and NS506_RS13280 and NS506_RS07250 and NS506_RS02015 and NS506_RS06240 and NS506_RS20210 and NS506_RS32515
   KEGG R04746

13. Decanoyl-CoA:acetyl-CoA C-acyltransferase, EC 2.3.1.16
   Acetyl-CoA + Decanoyl-CoA ⇌ CoA + 3-Oxododecanoyl-CoA  (cytosol)
   Genes: NS506_RS04500 or (NS506_RS26690 and NS506_RS34885 and NS506_RS19555 and NS506_RS35910 and NS506_RS06270 and NS506_RS02280 and NS506_RS10175 and NS506_RS05165 and NS506_RS26285 and NS506_RS26680 and NS506_RS02605 and NS506_RS06380 and NS506_RS22170 and NS506_RS27960 and NS506_RS08560)
   KEGG R04742

14. (S)-3-Hydroxydodecanoyl-CoA:NAD+ oxidoreductase, EC 1.1.1.211, 1.1.1.35
   NAD + (S)-3-Hydroxydodecanoyl-CoA ⇌ NADH + H+ + 3-Oxododecanoyl-CoA  (cytosol)
   Genes: NS506_RS11095 and NS506_RS03420 and NS506_RS18325 and NS506_RS00965 and NS506_RS27045 and NS506_RS04505
   KEGG R04741

15. (S)-Hydroxyhexanoyl-CoA:NAD+ oxidoreductase, EC 1.1.1.211, 1.1.1.35
   NAD + (S)-Hydroxyhexanoyl-CoA ⇌ NADH + H+ + 3-Oxohexanoyl-CoA  (cytosol)
   Genes: NS506_RS11095 and NS506_RS03420 and NS506_RS18325 and NS506_RS00965 and NS506_RS27045 and NS506_RS04505
   KEGG R04748

16. butanoyl-CoA:acetyl-CoA C-butanoyltransferase, EC 2.3.1.16, 2.3.1.9
   Acetyl-CoA + Butyryl-CoA ⇌ CoA + 3-Oxohexanoyl-CoA  (cytosol)
   Genes: NS506_RS04500 or (NS506_RS26690 and NS506_RS34885 and NS506_RS19555 and NS506_RS35910 and NS506_RS02280 and NS506_RS06270 and NS506_RS10175 and NS506_RS05165 and NS506_RS26285 and NS506_RS26680 and NS506_RS02605 and NS506_RS06380 and NS506_RS22170 and NS506_RS27960 and NS506_RS08560) or (NS506_RS26690 and NS506_RS22170 and NS506_RS34885 and NS506_RS19555 and NS506_RS02280 and NS506_RS10175 and NS506_RS05165 and NS506_RS26285 and NS506_RS08560 and NS506_RS02605 and NS506_RS06270 and NS506_RS27960 and NS506_RS19620)
   KEGG R01177

17. (S)-3-Hydroxytetradecanoyl-CoA hydro-lyase, EC 4.2.1.17, 4.2.1.74
   (S)-3-Hydroxytetradecanoyl-CoA ⇌ H2O + (2E)-Tetradecenoyl-CoA  (cytosol)
   Genes: NS506_RS19635 and NS506_RS19580 and NS506_RS06940 and NS506_RS02725 and NS506_RS19585 and NS506_RS05230 and NS506_RS19590 and NS506_RS07070 and NS506_RS35675 and NS506_RS02015 and NS506_RS09805 and NS506_RS23070 and NS506_RS31845 and NS506_RS37690 and NS506_RS13280 and NS506_RS07250 and NS506_RS28405 and NS506_RS06240 and NS506_RS20210 and NS506_RS32515
   KEGG R04740

Genes: NS506_RS11095, NS506_RS18325, NS506_RS03420, NS506_RS00965, NS506_RS27045, NS506_RS04505, NS506_RS04500, NS506_RS26690, NS506_RS34885, NS506_RS19555, NS506_RS35910, NS506_RS06270, NS506_RS02280, NS506_RS10175, NS506_RS05165, NS506_RS26285, NS506_RS26680, NS506_RS02605, NS506_RS06380, NS506_RS22170, NS506_RS27960, NS506_RS08560, NS506_RS19580, NS506_RS19635, NS506_RS05230, NS506_RS02725, NS506_RS19585, NS506_RS19590, NS506_RS06940, NS506_RS07070, NS506_RS35675, NS506_RS23070, NS506_RS09805, NS506_RS31845, NS506_RS28405, NS506_RS37690, NS506_RS13280, NS506_RS07250, NS506_RS02015, NS506_RS06240, NS506_RS20210, NS506_RS32515, NS506_RS19620

Subsystem: Fatty acid elongation